# Cardiolipin Biosynthesis CL(a-13:0/14:0/25:0/25:0) (SMP0309421)

Organism: Mus musculus
Category: Metabolite Pathway / Metabolic

## Description
Cardiolipin (CL) is an important component of the inner mitochondrial membrane where it constitutes about 20% of the total lipid composition. It is essential for the optimal function of numerous enzymes that are involved in mitochondrial energy metabolism (Wikipedia). Cardiolipin biosynthesis occurs mainly in the mitochondria, but there also exists an alternative synthesis route for CDP-diacylglycerol that takes place in the endoplasmic reticulum. This second route may supplement this pathway. All membrane-localized enzymes are coloured dark green in the image. First, dihydroxyacetone phosphate (or glycerone phosphate) from glycolysis is used by the cytosolic enzyme glycerol-3-phosphate dehydrogenase [NAD(+)] to synthesize sn-glycerol 3-phosphate. Second, the mitochondrial outer membrane enzyme glycerol-3-phosphate acyltransferase esterifies an acyl-group to the sn-1 position of sn-glycerol 3-phosphate to form 1-acyl-sn-glycerol 3-phosphate (lysophosphatidic acid or LPA). Third, the enzyme 1-acyl-sn-glycerol-3-phosphate acyltransferase converts LPA into phosphatidic acid (PA or 1,2-diacyl-sn-glycerol 3-phosphate) by esterifying an acyl-group to the sn-2 position of the glycerol backbone. PA is then transferred to the inner mitochondrial membrane to continue cardiolipin synthesis. Fourth, magnesium-dependent phosphatidate cytidylyltransferase catalyzes the conversion of PA into CDP-diacylglycerol. Fifth, CDP-diacylglycerol--glycerol-3-phosphate 3-phosphatidyltransferase synthesizes phosphatidylglycerophosphate (PGP). Sixth, phosphatidylglycerophosphatase and protein-tyrosine phosphatase dephosphorylates PGP to form phosphatidylglycerol (PG). Last, cardiolipin synthase catalyzes the synthesis of cardiolipin by transferring a phosphatidyl group from a second CDP-diacylglycerol to PG. It requires a divalent metal cation cofactor.

## Reactions among these elements
1. Dihydroxyacetone phosphate + NADH => Glycerol 3-phosphate + NAD; catalyst: Glycerol-3-phosphate dehydrogenase [NAD(+)], cytoplasmic (Gpd1)
2. Anteisotridecanoyl-CoA + Glycerol 3-phosphate => Coenzyme A + LysoPA(a-13:0/0:0); catalyst: Glycerol-3-phosphate acyltransferase

## Proteins
Glycerol-3-phosphate dehydrogenase [NAD(+)], cytoplasmic (Gpd1, P13707); Glycerol-3-phosphate dehydrogenase [NAD(+)], cytoplasmic (Gpd1, Q5DTS5); 1-Acyl-sn-glycerol-3-phosphate acyltransferase epsilon (Agpat5, Q9D1E8); 1-acyl-sn-glycerol-3-phosphate acyltransferase epsilon (Agpat5, Q8CGN6); Phosphatidate cytidylyltransferase 2 (Cds2, Q99L43); Phosphatidate cytidylyltransferase 2 (Cds2, Q6NSU1); CDP-diacylglycerol--glycerol-3-phosphate 3-phosphatidyltransferase, mitochondrial (Pgs1, Q8BHF7); CDP-diacylglycerol--glycerol-3-phosphate 3-phosphatidyltransferase, mitochondrial (Pgs1, Q8R4R7); Phosphatidylglycerophosphatase and protein-tyrosine phosphatase 1 (Ptpmt1, Q66GT5); Phosphatidylglycerophosphatase and protein-tyrosine phosphatase 1 (Ptpmt1, Q9D622); Glycerol-3-phosphate acyltransferase; Cardiolipin synthase

## Genes in the diagram
Gpam, Crls1

## Metabolites
Anteisotridecanoyl-CoA; CDP-DG(25:0/25:0); Coenzyme A; Cytidine monophosphate; Cytidine triphosphate; Dihydroxyacetone phosphate; Glycerol 3-phosphate; Hydrogen Ion; LysoPA(a-13:0/0:0); NAD; NADH; PG(16:0/16:0); Phosphate; Pyrophosphate; Tetradecanoyl-CoA ; Water

## References
PMID 3027100, PMID 3755721, PMID 3015943, PMID 1721057, PMID 16682971, PMID 16141072